Ubiquinone and other terpenoid-quinone biosynthesis in Staphylococcus capitis VCU116
Subsystem of AGORA2 Staphylococcus capitis VCU116, a genome-scale metabolic model of Staphylococcus capitis VCU116, version 2.01. It holds 24 reactions and 10 genes.

reaction | equation | compartment | EC | gene rule | PMID
CHRPL: Chorismate pyruvate lyase | chorismate → 4-hydroxybenzoate + Pyruvate | cytosol | 4.1.3.40 | - | -
HBZOPT: Hydroxybenzoate octaprenyltransferase | 4-hydroxybenzoate + all-trans-Octaprenyl diphosphate → 3-Octaprenyl-4-hydroxybenzoate + Diphosphate | cytosol | 2.5.1.39 | - | -
OPHBDC: Octaprenyl-hydroxybenzoate decarboxylase | 3-Octaprenyl-4-hydroxybenzoate + H+ → 2-Octaprenylphenol + CO2 | cytosol | 4.1.1.- | - | -
OPHHX3: 2-Octaprenylphenol hydroxylase (anaerobic) | 2-Octaprenylphenol + 2 ATP + 3 H2O + NAD+ → 2-Octaprenyl-6-hydroxyphenol + 2 ADP + 3 H+ + NADH + 2 phosphate | cytosol | - | - | -
OHPHM: 2-octaprenyl-6-hydroxyphenol methylase | 2-Octaprenyl-6-hydroxyphenol + S-Adenosyl-L-methionine → 2-Octaprenyl-6-methoxyphenol + S-Adenosyl-L-homocysteine + H+ | cytosol | 2.1.1.222, 2.1.1.64 | - | -
OMPHHX3: 2-octaprenyl-6-methoxyphenol hydroxylase (anaerobic) | 2-Octaprenyl-6-methoxyphenol + 2 ATP + 3 H2O + NAD+ → 2-Octaprenyl-6-methoxy-1,4-benzoquinol + 2 ADP + 3 H+ + NADH + 2 phosphate | cytosol | 1.14.13.- | - | -
OMBZLM: 2-Octaprenyl-6-methoxy-benzoquinol methylase | 2-Octaprenyl-6-methoxy-1,4-benzoquinol + S-Adenosyl-L-methionine → 2-Octaprenyl-3-methyl-6-methoxy- 1,4-benzoquinol + S-Adenosyl-L-homocysteine + H+ | cytosol | 2.1.1.201 | - | -
OMMBLHX3: 2-Octaprenyl-3-methyl-6-methoxy-1,4-benzoquinol hydroxylase (anaerobic) | 2-Octaprenyl-3-methyl-6-methoxy- 1,4-benzoquinol + 2 ATP + 3 H2O + NAD+ → 2-Octaprenyl-3-methyl-5-hydroxy-6-methoxy-1,4-benzoquinol + 2 ADP + 3 H+ + NADH + 2 phosphate | cytosol | 1.14.13.- | - | -
DMQMT: 3-Dimethylubiquinonol 3-methyltransferase | 2-Octaprenyl-3-methyl-5-hydroxy-6-methoxy-1,4-benzoquinol + S-Adenosyl-L-methionine → S-Adenosyl-L-homocysteine + H+ + Ubiquinol-8 | cytosol | 2.1.1.64 | - | -
AMMQT72: S-adenosylmethione,2-demthylmenaquinone methyltransferase (menaquinone 7) | S-Adenosyl-L-homocysteine + Menaquinol 7 + NADP+ → 2-Demethylmenaquinone 7 + S-Adenosyl-L-methionine + NADPH | cytosol | - | - | -
DHNAOT7: 1,4-dihydroxy-2-naphthoate polyprenyltransferase | 2-Demethylmenaquinone 7 + CO2 + NADH + Diphosphate → 1,4-Dihydroxy-2-naphthoate + all-trans-Heptaprenyl diphosphate + NAD+ | cytosol | 2.5.1.74 | - | -
DHNAOT: 1,4-dihydroxy-2-naphthoate octaprenyltransferase | 1,4-Dihydroxy-2-naphthoate + all-trans-Octaprenyl diphosphate → 2-Demethylmenaquinone 8 + CO2 + H+ + Diphosphate | cytosol | - | 904334.4.1940.peg | -
AMMQT8r: S-adenosylmethione:2-demthylmenaquinone methyltransferase (menaquinone 8) | 2-Demethylmenaquinone 8 + S-Adenosyl-L-methionine ⇌ S-Adenosyl-L-homocysteine + H+ + Menaquinone 8 | cytosol | - | 904334.4.2211.peg | -
DHNAOT4: 1,4-dihydroxy-2-naphthoate octaprenyltransferase | 1,4-Dihydroxy-2-naphthoate + H+ + all-trans-Octaprenyl diphosphate → 2-Demethylmenaquinol 8 + CO2 + Diphosphate | cytosol | 2.5.1.74 | - | -
AMMQLT8: S-adenosylmethione:2-demthylmenaquinole methyltransferase (menaquinone 8) | 2-Demethylmenaquinol 8 + S-Adenosyl-L-methionine → S-Adenosyl-L-homocysteine + H+ + Menaquinol 8 | cytosol | 2.1.1.163 | - | -
2S6HCC: 2 succinyl 6 hydroxy 2 4 cyclohexadiene 1 carboxylate synthase | 2-Oxoglutarate + H+ + Isochorismate ⇌ 2-Succinyl-6-hydroxy-2,4-cyclohexadiene-1-carboxylate + CO2 + Pyruvate | cytosol | 4.2.99.20, 2.2.1.9 | - | -
SUCBZS: O-succinylbenzoate-CoA synthase | 2-Succinyl-6-hydroxy-2,4-cyclohexadiene-1-carboxylate → H2O + o-Succinylbenzoate | cytosol | 4.2.1.- | 904334.4.405.peg | -
SUCBZL: o-succinylbenzoate-CoA ligase | ATP + CoA + o-Succinylbenzoate → AMP + Diphosphate + O-Succinylbenzoyl-CoA | cytosol | 6.2.1.26 | 904334.4.406.peg | -
DHNAS: 1,4-dihydroxy-2-naphthoyl-CoA synthase | H+ + O-Succinylbenzoyl-CoA → 1,4-Dihydroxy-2-naphthoyl-CoA + H2O | cytosol | - | SEVCU116_RS09845 | -
NCOAH: 1,4-dihydroxy-2-naphthoyl-CoA hydrolase | 1,4-Dihydroxy-2-naphthoyl-CoA + H2O → CoA + 1,4-Dihydroxy-2-naphthoate + H+ | cytosol | - | 904334.4.1748.peg | -
NPHS: naphthoate synthase | O-Succinylbenzoyl-CoA → CoA + 1,4-Dihydroxy-2-naphthoate | cytosol | 4.1.3.36 | 904334.4.1936.peg | -
ICHORS: isochorismate synthase | chorismate ⇌ Isochorismate | cytosol | 5.4.99.6 | 904334.4.1939.peg | -
SEPHCHS: 2-succinyl-5-enolpyruvyl-6-hydroxy-3-cyclohexene-1-carboxylic-acid synthase | 2-Oxoglutarate + H+ + Isochorismate → 2-Succinyl-5-enolpyruvyl-6-hydroxy-3-cyclohexene-1-carboxylate + CO2 | cytosol | 2.2.1.9 | 904334.4.1938.peg | -
SHCHCS3: 2-succinyl-6-hydroxy-2,4-cyclohexadiene-1-carboxylate synthase | 2-Succinyl-5-enolpyruvyl-6-hydroxy-3-cyclohexene-1-carboxylate → 2-Succinyl-6-hydroxy-2,4-cyclohexadiene-1-carboxylate + Pyruvate | cytosol | 4.2.99.20 | 904334.4.1937.peg | -